Pathway: Mismatch repair - Thalassolituus oleivorans R6-15
KEGG pathway tor03430
Organism: Thalassolituus oleivorans R6-15 (Prokaryotes > Bacteria > other Gammaproteobacteria > Thalassolituus)
The steps and any description are KEGG's general ones. This genome's genes are matched to them by orthology.
Class: Genetic Information Processing > Replication and repair

Genes
R615_14710: DNA mismatch repair protein MutS [K03555]
mutL (R615_02485): DNA mismatch repair protein MutL [K03572]
R615_04340: helicase UvrD [K03657; EC 5.6.2.4]
uvrD (R615_16680): DNA-dependent helicase [K03657; EC 5.6.2.4]
R615_05750: DNA helicase UvrD [K03657; EC 5.6.2.4]
sbcB (R615_11235): exonuclease I [K01141; EC 3.1.11.1]
xseA (R615_11170): exodeoxyribonuclease VII large subunit [K03601; EC 3.1.11.6]
R615_15145: exodeoxyribonuclease VII small subunit [K03602; EC 3.1.11.6]
R615_12300: ssDNA exonuclease RecJ [K07462; EC 3.1.-.-]
R615_02330: single-stranded DNA-binding protein [K03111]
dnaE (R615_13670): DNA polymerase III subunit alpha [K02337; EC 2.7.7.7]
R615_00005: DNA polymerase III subunit beta [K02338; EC 2.7.7.7]
R615_14020: DNA polymerase III subunit delta [K02340; EC 2.7.7.7]
R615_09280: hypothetical protein [K02341; EC 2.7.7.7]
R615_11960: DNA polymerase III subunit epsilon [K02342; EC 2.7.7.7]
R615_08405: DNA polymerase III subunit epsilon [K02342; EC 2.7.7.7]
R615_10825: DNA polymerase III subunit chi [K02339; EC 2.7.7.7]
ligA (R615_11525): NAD-dependent DNA ligase LigA [K01972; EC 6.5.1.2]
